EMBL GEMs Prevotella multiformis DSM 16608, a genome-scale metabolic model of Prevotella multiformis DSM 16608: subsystems with one or two reactions
The model file names no subsystems; reactions are grouped by the subsystem or pathway that their identifiers have in BiGG, VMH, KEGG or MetaCyc, so a group may be only a fragment of its pathway.

Ubiquinone and other terpenoid-quinone biosynthesis
1. 2 succinyl 6 hydroxy 2 4 cyclohexadiene 1 carboxylate synthase (2S6HCCi), EC 2.2.1.9, 2.5.1.64, 4.1.1.71
   2-Oxoglutarate + H+ + Isochorismate -> 2-Succinyl-6-hydroxy-2,4-cyclohexadiene-1-carboxylate + CO2 + Pyruvate  (cytosol)
   Genes: WP_007366991.1

Lipids
1. Acetyl CoA C acyltransferase  decanoyl CoA (ACACT5r_1), EC 2.3.1.16
   Acetyl-CoA + Decanoyl CoA <-> 3-Oxododecanoyl-CoA + CoA  (cytosol)
2. Acyl CoA dehydrogenase  decanoyl CoA (ACOAD4_1), EC 1.1.1, 1.3.99.3
   NAD+ + Decanoyl CoA <-> Trans-Dec-2-enoyl-CoA + H+ + NADH  (cytosol)
   Genes: WP_007368189.1

Aminosugars metabolism
1. Phosphoacetylglucosamine mutase (ACGAMPM), EC 5.4.2.3
   N-Acetyl-D-glucosamine 6-phosphate <-> N-Acetyl-D-glucosamine 1-phosphate  (cytosol)

Fatty Acid Degradation
1. Acyl-CoA dehydrogenase (butanoyl-CoA) (ACOAD1), EC 1.3.99.2
   Crotonoyl-CoA + H+ + NADH -> Butanoyl-CoA + NAD+  (cytosol)
   Genes: WP_007368189.1
2. Acyl-CoA dehydrogenase (hexanoyl-CoA) (ACOAD2), EC 1.3.1.44
   H+ + Trans-Hex-2-enoyl-CoA + NADH -> Hexanoyl-CoA (n-C6:0CoA) + NAD+  (cytosol)
   Genes: WP_007368189.1

Propanoate metabolism
1. Acetyl-CoA synthase (propionate) (ACS2), EC 6.2.1.17
   ATP + CoA + Propionate (n-C3:0) -> AMP + Propanoyl-CoA + Diphosphate  (cytosol)
   Genes: WP_040554629.1
2. Propionyl-CoA carboxylase (PPCOAC), EC 6.4.1.3
   ATP + Bicarbonate + Propanoyl-CoA -> ADP + H+ + (S)-Methylmalonyl-CoA + Phosphate  (cytosol)
   Genes: WP_007366289.1

Nucleotides and nucleic acids
1. Deoxycytidine kinase (ADADir), EC 2.7.1.145, 2.7.1.213, 2.7.1.74
   ATP + Deoxycytidine -> ADP + DCMP + H+  (cytosol)
   Genes: J4864_RS10610

Nucleotides
1. Adenylate kinase (d form) (ADKd)
   DAMP + DATP <-> 2 DADP  (cytosol)
   Genes: WP_007366780.1
2. Adenylate kinase (CPK1)
   CMP + CTP <-> 2 CDP  (cytosol)

IMP Biosynthesis
1. Phosphoribosylaminoimidazole carboxylase (AIRCr), EC 4.1.1.21
   5-amino-1-(5-phospho-D-ribosyl)imidazole + CO2 <-> 5-amino-1-(5-phospho-D-ribosyl)imidazole-4-carboxylate + H+  (cytosol)
   Genes: WP_040554608.1

Purine metabolism
1. Allantoin transport in via proton symport (ALLTNt2r)
   Allantoin [extracellular space] + H+ [extracellular space] <-> Allantoin [cytosol] + H+ [cytosol]
2. Deoxyadenosine kinase (DADNK), EC 2.7.1.76
   ATP + Deoxyadenosine -> ADP + DAMP + H+  (cytosol)
   Genes: J4864_RS10610

Phenylalanine, tyrosine and tryptophan biosynthesis
1. Anthranilate synthase 2 (ANS2), EC 4.1.3.27
   Chorismate + Ammonium -> Anthranilate + H+ + H2O + Pyruvate  (cytosol)
   Genes: WP_007367730.1 and WP_007368538.1

Starch and sucrose metabolism
1. Beta-glucosidase (BGLA), EC 3.2.1.74
   H2O + Cellobiose -> 2 D-Glucose  (cytosol)
   Genes: WP_007367205.1

Lysine biosynthesis
1. Dihydrodipicolinate reductase (NADH) reversible (DHDPRx_r), EC 1.3.1.26
   2,3-Dihydrodipicolinate + H+ + NADH <-> NAD+ + 2,3,4,5-Tetrahydrodipicolinate  (cytosol)
   Genes: dapB

Folate biosynthesis
1. Dihydroneopterin aldolase (DHNPA_1)
   Dihydroneopterin -> Glycolaldehyde + 2 Amino 4 hydroxy 6 hydroxymethyl 7 8 dihydropteridine  (cytosol)
   Genes: folB
2. PABB, EC 2.6.1.85
   Chorismate + Ammonium -> 4-amino-4-deoxychorismate + H2O  (cytosol)
   Genes: WP_007367730.1

Riboflavin metabolism
1. GTP cyclohydrolase II (GTPCII)
   GTP + 3 H2O -> Formate + 2 H+ + Diphosphate + 2 5 Diamino 6 hydroxy 4 5 phosphoribosylamino pyrimidine  (cytosol)
   Genes: WP_007368266.1
2. Diaminohydroxyphosphoribosylaminopyrimidine deaminase (DHPPDA)
   H+ + H2O + 2 5 Diamino 6 hydroxy 4 5 phosphoribosylamino pyrimidine -> 5-Amino-6-(5'-phosphoribosylamino)uracil + Ammonium  (cytosol)
   Genes: WP_007367832.1

Fatty acid activation
1. Fatty acid  CoA ligase  hexadecanoate (FACOAL160), EC 6.2.1.3
   ATP + CoA + Hexadecanoate (n-C16:0) -> AMP + Palmitoyl-CoA (n-C16:0CoA) + Diphosphate  (cytosol)
   Genes: WP_007368021.1

Fatty acid synthesis
1. Fatty acid biosynthesis (n-C20:0) (FASC200ACP)
   3 H+ + Malonyl-[acyl-carrier protein] + 2 NADPH + Octadecanoyl-ACP (n-C18:0ACP) -> Acyl carrier protein + CO2 + H2O + 2 NADP+ + Eicosanoyl-ACP (n-C20:0)  (cytosol)

Respiratory chain
1. FRDO, EC 1.18.1.2
   NADP+ + Reduced ferredoxin <-> H+ + NADPH + Oxidized ferredoxin  (cytosol)
   Genes: J4864_RS05645 and WP_007367816.1

Glycine, serine and threonine metabolism
1. Glycine-cleavage complex (GCCa), EC 1.4.4.2
   Glycine + H+ + Lipoylprotein -> CO2 + S Aminomethyldihydrolipoylprotein  (cytosol)

One carbon pool by folate
1. Glycine cleavage complex (GCCb), EC 2.1.2.10
   5,6,7,8-Tetrahydrofolate + S Aminomethyldihydrolipoylprotein -> 5,10-Methylenetetrahydrofolate + Ammonium + Dihydrolipolprotein  (cytosol)
   Genes: WP_007366812.1

Putative Transporters
1. D-glucarate transport via proton symport, reversible (GLCRt2r)
   D-Glucarate [extracellular space] + H+ [extracellular space] <-> D-Glucarate [cytosol] + H+ [cytosol]
   Genes: WP_007366597.1

Glucan Metabolism
1. Glucan hydrolysis by beta-1,4- and beta-1,3 glucosidase (GLS)
   3 H2O + Beta-1,3/1,4-glucan (Barley, n=4, Glc beta1->3,4 Glc) -> 4 D-Glucose  (cytosol)
   Genes: WP_007367205.1
2. Glucan hydrolysis by beta-1,4- and beta-1,3 glucosidase (GLS2)
   5 H2O + Beta-1,3/1,4-glucan (Barley, n=6, Glc beta1->3,4 Glc) -> 6 D-Glucose  (cytosol)
   Genes: WP_007367205.1

Glyoxylate Metabolism
1. Glycerate kinase (GLYCK), EC 2.7.1.31
   ATP + (R)-Glycerate -> 3-Phospho-D-glycerate + ADP + H+  (cytosol)
   Genes: WP_007368466.1

Glycogen Metabolism
1. Glycogen hydrolysis by samylases (GLYCOe)
   1124 H2O + Glycogen (n=1500 repeat units) (glc alpha 1,4/6 glc) -> 750 D-Glucose + 375 Maltose  (extracellular space)
   Genes: J4864_RS04540

Methylglyoxal Metabolism
1. Methylglyoxal synthase (MGSA), EC 4.2.3.3
   Dihydroxyacetone phosphate -> Methylglyoxal + Phosphate  (cytosol)
   Genes: WP_007368484.1 (can also be spontaneous)
2. Glyoxalase III (GLYOX3), EC 4.2.1.130
   H2O + Methylglyoxal -> H+ + D-Lactate  (cytosol)

Glutathione metabolism
1. Glutathione peridoxase (GTHPi), EC 1.11.1.9
   2 Reduced glutathione + Hydrogen peroxide -> Oxidized glutathione + 2 H2O  (cytosol)
   Genes: J4864_RS08500 or WP_007368625.1

Nitrite metabolism
1. Hydroxylamine reductase (HAMR), EC 1.7.99.1
   2 H+ + NADH + Hydroxylamine -> H2O + NAD+ + Ammonium  (cytosol)
   Genes: WP_007366328.1

Tyrosine metabolism
1. 2-hydroxyhepta-2,4-diene-1,7-dioate isomerase (HHDDI)
   2-Hydroxyhepta-2-4-dienedioate <-> 2-Oxohept-3-ene-1,7-dioate  (cytosol)
   Genes: WP_007367592.1

Amino acids and related molecules
1. Imidazolonepropionase (IZPN_1), EC 3.5.2, 3.5.2.7
   H2O + 4-Imidazolone-5-propanoate -> N-Formimidoyl-L-glutamate  (cytosol)
   Genes: WP_040554303.1

Laminarine Metabolism
1. Laminaribiase (LMN2)
   H2O + Laminaribiose -> 2 D-Glucose  (cytosol)
   Genes: WP_007367205.1

Fructose and mannose metabolism
1. Mannose 1 phosphate guanylyltransferase (MAN1PT), EC 2.7.7.13
   GTP + H+ + D-Mannose 1-phosphate -> GDP-D-mannose + Diphosphate  (cytosol)
   Genes: J4864_RS02090

Membrane bioenergetics
1. NADH dehydrogenase  Menaquinone 7  no proton (NADH4)
   H+ + NADH + Menaquinone 7 -> NAD+ + Menaquinol 7  (cytosol)
   Genes: WP_007367596.1
2. Nitrate reductase (NTR3B)
   2 H+ [cytosol] + Nitrate [cytosol] + Menaquinol 7 [cytosol] -> H2O [cytosol] + Nitrite [cytosol] + 2 H+ [extracellular space] + Menaquinone 7 [cytosol]

Nicotinate and nicotinamide metabolism
1. NAPRTase (NAPRT), EC 2.4.2.11
   H+ + Nicotinate + 5-Phospho-alpha-D-ribose 1-diphosphate -> Nicotinate D-ribonucleotide + Diphosphate  (cytosol)
   Genes: WP_007368525.1

Biomass and maintenance functions
1. Nucleoside-triphosphatase (ATP) (NTP1), EC 3.6.4.9
   ATP + H2O -> ADP + H+ + Phosphate  (cytosol)
   Genes: WP_007366891.1 or WP_007368149.1 or WP_040554167.1
2. ATP maintenance requirement (ATPM), EC 3.6.1.15, 3.6.1.3, 3.6.1.5
   ATP + H2O -> ADP + H+ + Phosphate  (cytosol)
   Genes: none (spontaneous)

Nitrate Reduction Pathway
1. Nitrite Reductase (hydroxylamine forming) (NTRIR5)
   5 H+ + Nitrite + 2 Ferredoxin (reduced form 4:2) -> H2O + 2 Ferredoxin (oxidized form 4:2) + Hydroxylamine  (cytosol)

Energy Metabolism
1. Rubredoxin oxidoreductase (RDXR)
   NADH + 2 Rubredoxin oxidized -> H+ + NAD+ + 2 Rubredoxin reduced  (cytosol)
2. Rubredoxin oxygen reductase (ROO)
   4 H+ + O2 + 4 Rubredoxin reduced -> 2 H2O + 4 Rubredoxin oxidized  (cytosol)
   Genes: WP_007367517.1 and WP_007367599.1

Glyoxylate and dicarboxylate metabolism
1. Serine-glyoxilate aminotransferase (SPT_syn), EC 2.6.1.45
   Glyoxylate + L-Serine <-> Glycine + Hydroxypyruvate  (cytosol)

Oxidoreduction of electron transfer metabolites
1. Succinyl-coA reductase (NADPH) (SSCOARy), EC 1.2.1.76
   H+ + NADPH + Succinyl-CoA <-> CoA + NADP+ + Succinic semialdehyde  (cytosol)

FUM transport
1. Succinate:fumarate antiporter (SUCFUMt)
   Succinate [cytosol] + Fumarate [extracellular space] <-> Fumarate [cytosol] + Succinate [extracellular space]
   Genes: WP_040555120.1

Lipopolysaccharide biosynthesis
1. DTDP-4-dehydrorhamnose reductase (TDPDRRr), EC 1.1.1.133
   DTDP-L-rhamnose + NADP+ <-> DTDP-4-dehydro-6-deoxy-L-mannose + H+ + NADPH  (cytosol)
   Genes: WP_007368473.1

Cofactor and Prosthetic Group Metabolism
1. Hydrogen peroxide reductase (thioredoxin) (THIORDXi), EC 1.11.1.16
   Hydrogen peroxide + Reduced thioredoxin -> 2 H2O + Oxidized thioredoxin  (cytosol)
   Genes: (WP_007367108.1 and bcp) or (WP_007368541.1 and bcp)

Thiamine metabolism
1. Thiaminase (TMN), EC 3.5.99.2
   H2O + Thiamin -> 4-Amino-5-hydroxymethyl-2-methylpyrimidine + 4-Methyl-5-(2-hydroxyethyl)-thiazole + H+  (cytosol)

Sulfur metabolism
1. Thiosulfate Reductase (TSULR3e), EC 2.8.1.3
   2 Reduced glutathione + Thiosulfate <-> Oxidized glutathione + Hydrogen sulfide + Sulfite  (cytosol)